One subsystem of KBase model GCF_000819445.1, a genome-scale metabolic model of Corynebacterium humireducens NBRC 106098 = DSM 45392: 13 reactions and 8 genes.
The model file names no subsystems; reactions are grouped by the subsystem or pathway that their identifiers have in BiGG, VMH, KEGG or MetaCyc, so a group may be only a fragment of its pathway.

1. biotin-carboxyl-carrier-protein:carbon-dioxide ligase (ADP-forming), EC 6.3.4.14
   ATP + H2CO3 + Holo-[carboxylase] <=> ADP + Phosphate + H+ + Carboxybiotin-carboxyl-carrier protein  (cytosol)
   Genes: B842_RS02535
   KEGG R04385

2. (3R)-3-Hydroxypalmitoyl-[acyl-carrier-protein]:NADP+ oxidoreductase, EC 1.1.1.100, 2.3.1.85, 2.3.1.86
   NADP + R-3-hydroxypalmitoyl-acyl-carrierprotein- <=> NADPH + 3-oxohexadecanoyl-acp  (cytosol)
   Genes: B842_RS10575 and B842_RS10355 and B842_RS04850
   KEGG R04543

3. (3R)-3-Hydroxydodecanoyl-[acyl-carrier-protein]:NADP+ oxidoreductase, EC 1.1.1.100, 2.3.1.85, 2.3.1.86
   NADP + D-3-Hydroxydodecanoyl-[acp] <=> NADPH + 3-oxododecanoyl-acp  (cytosol)
   Genes: B842_RS10575 and B842_RS10355 and B842_RS04850
   KEGG R04964

4. (3R)-3-Hydroxydecanoyl-[acyl-carrier-protein]:NADP+ oxidoreductase, EC 1.1.1.100, 2.3.1.85, 2.3.1.86
   NADP + (R)-3-Hydroxydecanoyl-[acyl-carrier protein] <=> NADPH + H+ + 3-oxodecanoyl-acp  (cytosol)
   Genes: B842_RS10575 and B842_RS10355 and B842_RS04850
   KEGG R04534

5. (3R)-3-Hydroxyhexanoyl-[acyl-carrier-protein]:NADP+ oxidoreductase, EC 1.1.1.100, 2.3.1.85, 2.3.1.86
   NADP + D-3-Hydroxyhexanoyl-[acp] <=> NADPH + 3-Oxohexanoyl-[acp]  (cytosol)
   Genes: B842_RS10575 and B842_RS10355 and B842_RS04850
   KEGG R04953

6. fatty-acid--CoA ligase (hexadecenoate), peroxisomal
   ATP + CoA + hexadecenoate => PPi + AMP + Hexadecenoyl-CoA  (cytosol)
   Genes: B842_RS01385 and B842_RS09705 and B842_RS01205 and B842_RS03820

7. (3R)-3-Hydroxybutanoyl-[acyl-carrier protein]:NADP+ oxidoreductase, EC 1.1.1.100, 2.3.1.85, 2.3.1.86
   NADP + (R)-3-Hydroxybutanoyl-[acyl-carrier protein] <=> NADPH + Acetoacetyl-ACP  (cytosol)
   Genes: B842_RS10575 and B842_RS10355 and B842_RS04850
   KEGG R04533

8. FabH, EC 2.3.1.180
   CoA + CO2 + Acetoacetyl-ACP => Acetyl-CoA + Malonyl-acyl-carrierprotein-  (cytosol)

9. Palmitate:CoA ligase (AMP-forming), EC 6.2.1.3
   ATP + CoA + Palmitate => PPi + AMP + H+ + Palmitoyl-CoA  (cytosol)
   Genes: B842_RS09705 and B842_RS01385 and B842_RS01205 and B842_RS03820
   KEGG R01280

10. (3R)-3-Hydroxytetradecanoyl-[acyl-carrier-protein]:NADP+ oxidoreductase, EC 1.1.1.100, 2.3.1.85, 2.3.1.86
   NADP + HMA <=> NADPH + 3-oxotetradecanoyl-acp  (cytosol)
   Genes: B842_RS10575 and B842_RS10355 and B842_RS04850
   KEGG R04566

11. (3R)-3-Hydroxyoctanoyl-[acyl-carrier-protein]:NADP+ oxidoreductase, EC 1.1.1.100, 2.3.1.85, 2.3.1.86
   NADP + (R)-3-Hydroxyoctanoyl-[acyl-carrier protein] <=> NADPH + H+ + 3-oxooctanoyl-acp  (cytosol)
   Genes: B842_RS10575 and B842_RS10355 and B842_RS04850
   KEGG R04536

12. fatty-acyl-ACP synthase (n-C16:1ACP), mitochondrial
   3 H2O + 3 NADP + CO2 + ACP + Hexadecenoyl-ACP => 3 NADPH + O2 + 2 H+ + Myristoyl-ACP + Malonyl-acyl-carrierprotein-  (cytosol)

13. fatty-acyl-ACP synthase (n-C14:0ACP), mitochondrial
   H2O + 2 NADP + CO2 + Myristoyl-ACP + ACP => 2 NADPH + 2 H+ + Dodecanoyl-ACP + Malonyl-acyl-carrierprotein-  (cytosol)

Subsystem: Fatty acid biosynthesis